adipate biosynthesis in an organism or community that the file does not name
Subsystem of Mada85 (Talon-Jost/SynCom), a genome-scale metabolic model of an organism or community that the file does not name. It holds 44 reactions and 7 genes.

1. Succinate:CoA ligase (ADP-forming), EC 6.2.1.5
   ATP + CoA + Succinate <-> Phosphate + ADP + Succinyl-CoA  (cytosol)
   Genes: gnl_DSMZ_unitig_0_quiver_consensus_2492731_2491850 and gnl_DSMZ_unitig_0_quiver_consensus_2493931_2492789

2. Succinyl-CoA:acetyl-CoA C-acyltransferase, EC 2.3.1.9, 2.3.1.16
   CoA + 3-Oxoadipyl-CoA -> Acetyl-CoA + Succinyl-CoA  (cytosol)
   Genes: gnl_DSMZ_unitig_0_quiver_consensus_1499749_1501008 or gnl_DSMZ_unitig_0_quiver_consensus_2292460_2293506

3. (S)-3-Hydroxybutanoyl-CoA:NAD+ oxidoreductase, EC 1.1.1.35
   NAD + (S)-3-Hydroxybutyryl-CoA <-> H+ + NADH + Acetoacetyl-CoA  (cytosol)
   Genes: gnl_DSMZ_unitig_0_quiver_consensus_3280824_3278668 or gnl_DSMZ_unitig_0_quiver_consensus_41899_44052

4. Itaconate:CoA ligase (ADP-forming), EC 6.2.1.5
   H+ + ATP + CoA + Itaconate <-> Phosphate + ADP + Itaconyl-CoA  (cytosol)
   Genes: gnl_DSMZ_unitig_0_quiver_consensus_2492731_2491850 and gnl_DSMZ_unitig_0_quiver_consensus_2493931_2492789

5. 3-Hydroxypropionyl-CoA hydro-lyase, EC 4.2.1.17
   3-Hydroxypropanoyl-CoA <-> H2O + Acrylyl-CoA  (cytosol)
   Genes: gnl_DSMZ_unitig_0_quiver_consensus_3280824_3278668 or gnl_DSMZ_unitig_0_quiver_consensus_41899_44052 or gnl_DSMZ_unitig_0_quiver_consensus_708447_707575

6. 3-Hydroxyisopentyl-CoA hydro-lyase, EC 4.2.1.17
   3-Hydroxyisovaleryl-CoA <-> H2O + H+ + Dimethylacryloyl-CoA  (cytosol)
   Genes: gnl_DSMZ_unitig_0_quiver_consensus_3280824_3278668 or gnl_DSMZ_unitig_0_quiver_consensus_41899_44052

7. (S)-3-Hydroxydodecanoyl-CoA hydro-lyase, EC 4.2.1.17
   (S)-3-Hydroxydodecanoyl-CoA <-> H2O + (2E)-Dodecenoyl-CoA  (cytosol)
   Genes: gnl_DSMZ_unitig_0_quiver_consensus_3280824_3278668 or gnl_DSMZ_unitig_0_quiver_consensus_41899_44052

8. (2S,3S)-3-Hydroxy-2-methylbutanoyl-CoA hydro-liase, EC 4.2.1.17
   2-methyl-3-hydroxy-butyryl-CoA <-> H2O + Tiglyl-CoA  (cytosol)
   Genes: gnl_DSMZ_unitig_0_quiver_consensus_3280824_3278668 or gnl_DSMZ_unitig_0_quiver_consensus_41899_44052

9. Enoyl-CoA-hydratase-1, EC 4.2.1.17
   H2O + H+ + Tiglyl-CoA <-> 3-Hydroxy-2-methyl-butyryl-CoA  (cytosol)
   Genes: gnl_DSMZ_unitig_0_quiver_consensus_3280824_3278668 or gnl_DSMZ_unitig_0_quiver_consensus_41899_44052

10. (S)-3-Hydroxyisobutyryl-CoA hydro-lyase, EC 4.2.1.17
   H2O + Methacrylyl-CoA <-> (S)-3-Hydroxyisobutyryl-CoA  (cytosol)
   Genes: gnl_DSMZ_unitig_0_quiver_consensus_3280824_3278668 or gnl_DSMZ_unitig_0_quiver_consensus_41899_44052

11. (S)-3-Hydroxyhexadecanoyl-CoA:NAD+ oxidoreductase, EC 1.1.1.35
   NAD + (S)-3-Hydroxyhexadecanoyl-CoA <-> H+ + NADH + 3-Oxopalmitoyl-CoA  (cytosol)
   Genes: gnl_DSMZ_unitig_0_quiver_consensus_3280824_3278668 or gnl_DSMZ_unitig_0_quiver_consensus_41899_44052

12. (S)-3-Hydroxyhexadecanoyl-CoA hydro-lyase, EC 4.2.1.17
   (S)-3-Hydroxyhexadecanoyl-CoA <-> H2O + (2E)-Hexadecenoyl-CoA  (cytosol)
   Genes: gnl_DSMZ_unitig_0_quiver_consensus_3280824_3278668 or gnl_DSMZ_unitig_0_quiver_consensus_41899_44052

13. (S)-3-Hydroxydodecanoyl-CoA:NAD+ oxidoreductase, EC 1.1.1.35
   NAD + (S)-3-Hydroxydodecanoyl-CoA <-> H+ + NADH + 3-Oxododecanoyl-CoA  (cytosol)
   Genes: gnl_DSMZ_unitig_0_quiver_consensus_3280824_3278668 or gnl_DSMZ_unitig_0_quiver_consensus_41899_44052

14. (S)-Hydroxydecanoyl-CoA:NAD+ oxidoreductase, EC 1.1.1.35
   NAD + (S)-Hydroxydecanoyl-CoA <-> H+ + NADH + 3-Oxodecanoyl-CoA  (cytosol)
   Genes: gnl_DSMZ_unitig_0_quiver_consensus_3280824_3278668 or gnl_DSMZ_unitig_0_quiver_consensus_41899_44052

15. (S)-Hydroxydecanoyl-CoA hydro-lyase, EC 4.2.1.17
   (S)-Hydroxydecanoyl-CoA <-> H2O + (2E)-Decenoyl-CoA  (cytosol)
   Genes: gnl_DSMZ_unitig_0_quiver_consensus_3280824_3278668 or gnl_DSMZ_unitig_0_quiver_consensus_41899_44052

16. (S)-Hydroxyoctanoyl-CoA:NAD+ oxidoreductase, EC 1.1.1.35
   NAD + (S)-Hydroxyoctanoyl-CoA <-> H+ + NADH + 3-Oxooctanoyl-CoA  (cytosol)
   Genes: gnl_DSMZ_unitig_0_quiver_consensus_3280824_3278668 or gnl_DSMZ_unitig_0_quiver_consensus_41899_44052

17. (S)-Hydroxyoctanoyl-CoA hydro-lyase, EC 4.2.1.17
   (S)-Hydroxyoctanoyl-CoA <-> H2O + (2E)-Octenoyl-CoA  (cytosol)
   Genes: gnl_DSMZ_unitig_0_quiver_consensus_3280824_3278668 or gnl_DSMZ_unitig_0_quiver_consensus_41899_44052

18. (S)-Hydroxyhexanoyl-CoA:NAD+ oxidoreductase, EC 1.1.1.35
   NAD + (S)-Hydroxyhexanoyl-CoA <-> H+ + NADH + 3-Oxohexanoyl-CoA  (cytosol)
   Genes: gnl_DSMZ_unitig_0_quiver_consensus_3280824_3278668 or gnl_DSMZ_unitig_0_quiver_consensus_41899_44052

19. (S)-Hydroxyhexanoyl-CoA hydro-lyase, EC 4.2.1.17
   (S)-Hydroxyhexanoyl-CoA <-> H2O + (2E)-Hexenoyl-CoA  (cytosol)
   Genes: gnl_DSMZ_unitig_0_quiver_consensus_3280824_3278668 or gnl_DSMZ_unitig_0_quiver_consensus_41899_44052

20. 3alpha,7alpha,24-trihydroxy-5beta-cholestanoyl-CoA:NAD+ oxidoreductase, EC 1.1.1.35
   NAD + 3alpha,7alpha,24-Trihydroxy-5beta-cholestanoyl-CoA <-> H+ + NADH + 3alpha,7alpha-Dihydroxy-5beta-24-oxocholestanoyl-CoA  (cytosol)
   Genes: gnl_DSMZ_unitig_0_quiver_consensus_3280824_3278668 or gnl_DSMZ_unitig_0_quiver_consensus_41899_44052

21. 3alpha,7alpha,12alpha,24-tetrahydroxy-5beta-cholestanoyl-CoA:NAD+ oxidoreductase, EC 1.1.1.35
   NAD + 3alpha,7alpha,12alpha,24-Tetrahydroxy-5beta-cholestanoyl-CoA <-> H+ + NADH + 3alpha,7alpha,12alpha-Trihydroxy-5beta-24-oxocholestanoyl-CoA  (cytosol)
   Genes: gnl_DSMZ_unitig_0_quiver_consensus_3280824_3278668 or gnl_DSMZ_unitig_0_quiver_consensus_41899_44052

22. 3alpha,7alpha,12alpha,24-tetrahydroxy-5beta-cholestanoyl-CoA:NAD+ oxidoreductase, EC 1.1.1.35
   NAD + (24R,25R)-3alpha,7alpha,12alpha,24-Tetrahydroxy-5beta-cholestan-26- oyl-CoA <-> H+ + NADH + 3alpha,7alpha,12alpha-Trihydroxy-5beta-24-oxocholestanoyl-CoA  (cytosol)
   Genes: gnl_DSMZ_unitig_0_quiver_consensus_3280824_3278668 or gnl_DSMZ_unitig_0_quiver_consensus_41899_44052

23. (3S)-3-Hydroxyacyl-CoA:NAD+ oxidoreductase, EC 1.1.1.35
   NAD + (Hydroxymethylphenyl)succinyl-CoA <-> H+ + NADH + Benzoylsuccinyl-CoA  (cytosol)
   Genes: gnl_DSMZ_unitig_0_quiver_consensus_3280824_3278668 or gnl_DSMZ_unitig_0_quiver_consensus_41899_44052

24. cis-2-Methyl-5-isopropylhexa-2,5-dienoyl-CoA hydro-lyase, EC 4.2.1.17
   H2O + cis-2-Methyl-5-isopropylhexa-2,5-dienoyl-CoA <-> 3-Hydroxy-2,6-dimethyl-5-methylene-heptanoyl-CoA  (cytosol)
   Genes: gnl_DSMZ_unitig_0_quiver_consensus_3280824_3278668 or gnl_DSMZ_unitig_0_quiver_consensus_41899_44052

25. trans-2-Methyl-5-isopropylhexa-2,5-dienoyl-CoA hydro-lyase, EC 4.2.1.17
   H2O + trans-2-Methyl-5-isopropylhexa-2,5-dienoyl-CoA <-> 3-Hydroxy-2,6-dimethyl-5-methylene-heptanoyl-CoA  (cytosol)
   Genes: gnl_DSMZ_unitig_0_quiver_consensus_3280824_3278668 or gnl_DSMZ_unitig_0_quiver_consensus_41899_44052

26. (S)-3-hydroxyacyl-CoA:NAD+ oxidoreductase, EC 1.1.1.35
   H+ + NADH + 3-Oxoadipyl-CoA -> NAD + (3S)-3-Hydroxyadipyl-CoA  (cytosol)
   Genes: gnl_DSMZ_unitig_0_quiver_consensus_3280824_3278668 or gnl_DSMZ_unitig_0_quiver_consensus_41899_44052

27. (3S)-3-hydroxyacyl-CoA hydro-lyase, EC 4.2.1.17
   H2O + 5-Carboxy-2-pentenoyl-CoA <-> H+ + (3S)-3-Hydroxyadipyl-CoA  (cytosol)
   Genes: gnl_DSMZ_unitig_0_quiver_consensus_3280824_3278668 or gnl_DSMZ_unitig_0_quiver_consensus_41899_44052

28. (3S)-3-Hydroxyacyl-CoA:NAD+ oxidoreductase, EC 1.1.1.35
   NAD + (S)-3-Hydroxyacyl-CoA <-> H+ + NADH + 3-Oxoacyl-CoA  (cytosol)
   Genes: gnl_DSMZ_unitig_0_quiver_consensus_3280824_3278668 or gnl_DSMZ_unitig_0_quiver_consensus_41899_44052

29. (3S)-3-Hydroxyacyl-CoA hydro-lyase, EC 4.2.1.17
   (S)-3-Hydroxyacyl-CoA <-> H2O + trans-2-Enoyl-CoA  (cytosol)
   Genes: gnl_DSMZ_unitig_0_quiver_consensus_3280824_3278668 or gnl_DSMZ_unitig_0_quiver_consensus_41899_44052

30. (3R)-3-Hydroxyacyl-CoA hydro-lyase, EC 4.2.1.17
   (R)-3-Hydroxyacyl-CoA <-> H2O + cis-2,3-Dehydroacyl-CoA  (cytosol)
   Genes: gnl_DSMZ_unitig_0_quiver_consensus_3280824_3278668 or gnl_DSMZ_unitig_0_quiver_consensus_41899_44052

31. (S)-3-Hydroxytetradecanoyl-CoA:NAD+ oxidoreductase, EC 1.1.1.35
   H+ + NADH + 3-Oxotetradecanoyl-CoA -> NAD + (S)-3-Hydroxytetradecanoyl-CoA  (cytosol)
   Genes: gnl_DSMZ_unitig_0_quiver_consensus_3280824_3278668 or gnl_DSMZ_unitig_0_quiver_consensus_41899_44052

32. (S)-3-Hydroxytetradecanoyl-CoA hydro-lyase, EC 4.2.1.17
   (S)-3-Hydroxytetradecanoyl-CoA <-> H2O + (2E)-Tetradecenoyl-CoA  (cytosol)
   Genes: gnl_DSMZ_unitig_0_quiver_consensus_3280824_3278668 or gnl_DSMZ_unitig_0_quiver_consensus_41899_44052

33. rxn07679, EC 4.2.1.17
   3-Hydroxy-OPC8-CoA <-> H2O + trans-2-Enoyl-OPC8-CoA  (cytosol)
   Genes: gnl_DSMZ_unitig_0_quiver_consensus_3280824_3278668 or gnl_DSMZ_unitig_0_quiver_consensus_41899_44052

34. rxn07680, EC 1.1.1.35
   NAD + 3-Hydroxy-OPC8-CoA <-> H+ + NADH + 3-Oxo-OPC8-CoA  (cytosol)
   Genes: gnl_DSMZ_unitig_0_quiver_consensus_3280824_3278668 or gnl_DSMZ_unitig_0_quiver_consensus_41899_44052

35. rxn07683, EC 4.2.1.17
   3-Hydroxy-OPC6-CoA <-> H2O + trans-2-Enoyl-OPC6-CoA  (cytosol)
   Genes: gnl_DSMZ_unitig_0_quiver_consensus_3280824_3278668 or gnl_DSMZ_unitig_0_quiver_consensus_41899_44052

36. rxn07684, EC 1.1.1.35
   NAD + 3-Hydroxy-OPC6-CoA <-> H+ + NADH + 3-Oxo-OPC6-CoA  (cytosol)
   Genes: gnl_DSMZ_unitig_0_quiver_consensus_3280824_3278668 or gnl_DSMZ_unitig_0_quiver_consensus_41899_44052

37. rxn07687, EC 4.2.1.17
   3-Hydroxy-OPC4-CoA <-> H2O + trans-2-Enoyl-OPC4-CoA  (cytosol)
   Genes: gnl_DSMZ_unitig_0_quiver_consensus_3280824_3278668 or gnl_DSMZ_unitig_0_quiver_consensus_41899_44052

38. rxn07688, EC 1.1.1.35
   NAD + 3-Hydroxy-OPC4-CoA <-> H+ + NADH + 3-Oxo-OPC4-CoA  (cytosol)
   Genes: gnl_DSMZ_unitig_0_quiver_consensus_3280824_3278668 or gnl_DSMZ_unitig_0_quiver_consensus_41899_44052

39. 3-hydroxy-5-methylhex-4-enoyl-CoA hydro-lyase, EC 4.2.1.17
   H2O + (2E)-5-Methylhexa-2,4-dienoyl-CoA <-> 3-Hydroxy-5-methylhex-4-enoyl-CoA  (cytosol)
   Genes: gnl_DSMZ_unitig_0_quiver_consensus_3280824_3278668 or gnl_DSMZ_unitig_0_quiver_consensus_41899_44052

40. 3-hydroxy-5-methylhex-4-enoyl-CoA:NAD+ oxidoreductase, EC 1.1.1.35
   NAD + 3-Hydroxy-5-methylhex-4-enoyl-CoA <-> H+ + NADH + 5-Methyl-3-oxo-4-hexenoyl-CoA  (cytosol)
   Genes: gnl_DSMZ_unitig_0_quiver_consensus_3280824_3278668 or gnl_DSMZ_unitig_0_quiver_consensus_41899_44052

41. 3-hydroxyacyl-CoA dehydratase (3-hydroxyoctadecanoyl-CoA), EC 4.2.1.17
   (S)-3-Hydroxyoctadecanoyl-CoA <-> H2O + (2E)-Octadecenoyl-CoA  (cytosol)
   Genes: gnl_DSMZ_unitig_0_quiver_consensus_3280824_3278668 or gnl_DSMZ_unitig_0_quiver_consensus_41899_44052

42. 3-hydroxyacyl-CoA dehydrogenase (3-oxooctadecanoyl-CoA), EC 1.1.1.35
   NAD + (S)-3-Hydroxyoctadecanoyl-CoA -> H+ + NADH + 3-Oxostearoyl-CoA  (cytosol)
   Genes: gnl_DSMZ_unitig_0_quiver_consensus_3280824_3278668 or gnl_DSMZ_unitig_0_quiver_consensus_41899_44052

43. Enoyl-CoA hydratase, EC 4.2.1.17
   H2O + H+ + Methacrylyl-CoA <-> 3-Hydroxyisobutyryl-CoA  (cytosol)
   Genes: gnl_DSMZ_unitig_0_quiver_consensus_3280824_3278668 or gnl_DSMZ_unitig_0_quiver_consensus_41899_44052

44. 3-Hydroxy-2-methylpropanoate:NAD+ oxidoreductase, EC 1.1.1.35
   NAD + (2R)-3-hydroxy-2-methylpropanoate <-> H+ + NADH + (2S)-2-methyl-3-oxopropanoate  (cytosol)
   Genes: gnl_DSMZ_unitig_0_quiver_consensus_3280824_3278668 or gnl_DSMZ_unitig_0_quiver_consensus_41899_44052

Genes: gnl_DSMZ_unitig_0_quiver_consensus_2492731_2491850, gnl_DSMZ_unitig_0_quiver_consensus_2493931_2492789, gnl_DSMZ_unitig_0_quiver_consensus_1499749_1501008, gnl_DSMZ_unitig_0_quiver_consensus_2292460_2293506, gnl_DSMZ_unitig_0_quiver_consensus_3280824_3278668, gnl_DSMZ_unitig_0_quiver_consensus_41899_44052, gnl_DSMZ_unitig_0_quiver_consensus_708447_707575